Nitrogen metabolism in Clostridium botulinum (strain Loch Maree / Type A3)
Subsystem of Path2Models BMID000000141843, a genome-scale metabolic model of Clostridium botulinum (strain Loch Maree / Type A3). It holds 16 reactions and 20 genes.
The model assigns no subsystems; reactions are grouped by the KEGG pathway of their KEGG reaction, so a group may be only a fragment of its pathway. Arrows are two-way because the pipeline did not curate directions.

1. L-Glutamate:ammonia ligase (ADP-forming), EC 6.3.1.2
   H(+) + L-glutamine zwitterion + ADP + phosphate <-> NH4(+) + ATP + L-glutamate  (intracellular)
   Genes: CLK_3033 or CLK_2195 or MetaCyc_GH05_3679_MONOMER

2. L-Glutamate:NADP+ oxidoreductase (transaminating), EC 1.4.1.13
   H(+) + 2-oxoglutarate + L-glutamine zwitterion + NADPH <-> NADP(+) + 2 L-glutamate  (intracellular)
   Genes: CLK_1109 or CLK_2720 or CLK_0457 or CLK_1185 or CLK_1192 or CLK_1774 or MetaCyc_GH05_1766_MONOMER or MetaCyc_GH05_3374_MONOMER

3. L-glutamate:NAD+ oxidoreductase (transaminating), EC 1.4.1.14
   H(+) + NADH(2-) + 2-oxoglutarate + L-glutamine zwitterion <-> NAD(+) + 2 L-glutamate  (intracellular)
   Genes: CLK_1109 or CLK_2720 or CLK_0457 or CLK_1185 or CLK_1192 or CLK_1774

4. L-glutamate:NAD+ oxidoreductase (deaminating), EC 1.4.1.2, 1.4.1.3, 1.4.1.4
   H2O + NAD(+) + L-glutamate <-> H(+) + NADH(2-) + NH4(+) + 2-oxoglutarate  (intracellular)
   Genes: CLK_1192 or CLK_0457 or CLK_1109 or CLK_1185 or CLK_1774 or CLK_2720 or MetaCyc_GH05_1849_MONOMER

5. L-Glutamate:NADP+ oxidoreductase (deaminating), EC 1.4.1.13, 1.4.1.2, 1.4.1.3, 1.4.1.4
   H2O + NADP(+) + L-glutamate <-> H(+) + NH4(+) + 2-oxoglutarate + NADPH  (intracellular)
   Genes: CLK_0457 or CLK_1109 or CLK_1185 or CLK_1192 or CLK_1774 or CLK_2720 or MetaCyc_GH05_1766_MONOMER or MetaCyc_GH05_3374_MONOMER

6. reduced ferredoxin:dinitrogen oxidoreductase (ATP-hydrolysing), EC 1.18.6.1
   8 H(+) + 8 reduced ferredoxin + 16 H2O + 16 ATP + dinitrogen <-> 2 NH4(+) + 8 oxidized ferredoxin + 16 ADP + 16 phosphate + H2  (intracellular)
   Genes: CLK_0091 or MetaCyc_GH05_754_MONOMER

7. nitrite:ferredoxin oxidoreductase, EC 1.7.7.2
   nitrite + 2 oxidized ferredoxin + H2O <-> 2 reduced ferredoxin + nitrate  (intracellular)
   Genes: MetaCyc_GH05_1437_MONOMER

8. nitrite:acceptor oxidoreductase, EC 1.7.99.4
   nitrite + H2O + an oxidized electron acceptor <-> nitrate + AH2  (intracellular)
   Genes: MetaCyc_GH05_1437_MONOMER

9. nitrite:NAD+ oxidoreductase, EC 1.17.3.2, 1.7.1.1, 1.7.1.2
   H(+) + NADH(2-) + nitrate <-> nitrite + H2O + NAD(+)  (intracellular)
   Genes: MetaCyc_GH05_1437_MONOMER

10. ammonia:NAD+ oxidoreductase, EC 1.7.1.10, 1.7.99.1
   2 H(+) + NADH(2-) + hydroxylamine <-> NH4(+) + H2O + NAD(+)  (intracellular)
   Genes: MetaCyc_GH05_2828_MONOMER

11. Reduced flavodoxin:dinitrogen oxidoreductase (ATP-hydrolysing), EC 1.19.6.1
   H2O + ATP + 6 a reduced flavodoxin + dinitrogen <-> 2 NH4(+) + 6 an oxidized flavodoxin + ADP + phosphate  (intracellular)
   Genes: CLK_0091

12. Carbon-dioxide:ammonia ligase (ADP-forming,carbamate-phosphorylating), EC 6.3.4.16
   3 H(+) + carbamoyl phosphate(2-) + 2 ADP + phosphate <-> CO(2) + NH4(+) + H2O + 2 ATP  (intracellular)
   Genes: CLK_1979

13. carbonate hydro-lyase (carbon-dioxide-forming), EC 1.6.5.4, 4.2.1.1
   H(+) + bicarbonate <-> CO(2) + H2O  (intracellular)
   Genes: CLK_0963

14. Nitrite reductase (NAD(P)H), EC 1.7.1.4
   5 H(+) + nitrite + 3 NADPH <-> NH4(+) + 2 H2O + 3 NADP(+)  (intracellular)
   Genes: MetaCyc_GH05_1815_MONOMER or MetaCyc_GH05_1438_MONOMER

15. nitrite:NADP+ oxidoreductase, EC 1.7.1.1, 1.7.1.2, 1.7.1.3
   H(+) + nitrate + NADPH <-> nitrite + H2O + NADP(+)  (intracellular)
   Genes: MetaCyc_GH05_1437_MONOMER

16. ATP:carbamate phosphotransferase, EC 2.7.2.2, 6.3.4.16
   ATP + carbamate <-> carbamoyl phosphate(2-) + ADP  (intracellular)
   Genes: CLK_1979

Genes: CLK_1109, CLK_2720, CLK_0457, CLK_1185, CLK_1192, CLK_1774, MetaCyc_GH05_1766_MONOMER, MetaCyc_GH05_3374_MONOMER, MetaCyc_GH05_1849_MONOMER, CLK_3033, CLK_2195, MetaCyc_GH05_3679_MONOMER, CLK_0091, MetaCyc_GH05_754_MONOMER, CLK_0963, CLK_1979, MetaCyc_GH05_1437_MONOMER, MetaCyc_GH05_1815_MONOMER, MetaCyc_GH05_1438_MONOMER, MetaCyc_GH05_2828_MONOMER